TRANSPORT, EXTRACELLULAR in an organism or community that the file does not name (part 4 of 7)
Subsystem of iCHO2291_ec (LewisLabUCSD/iCHO3K), a genome-scale metabolic model of an organism or community that the file does not name. It holds 1346 reactions and 325 genes.

538. Amino Acid-Polyamine-Organocation (APC) TCDB:2.A.3.8.1
   L-serine [extracellular] + L-homoserine [cytoplasm] <-> L-serine [cytoplasm] + L-homoserine [extracellular]

539. Amino Acid-Polyamine-Organocation (APC) TCDB:2.A.3.8.1
   L-tryptophan [extracellular] + L-homoserine [cytoplasm] <-> L-tryptophan [cytoplasm] + L-homoserine [extracellular]

540. Amino Acid-Polyamine-Organocation (APC) TCDB:2.A.3.8.1
   L-phenylalanine [extracellular] + L-homoserine [cytoplasm] <-> L-phenylalanine [cytoplasm] + L-homoserine [extracellular]

541. Amino Acid-Polyamine-Organocation (APC) TCDB:2.A.3.8.1
   L-tyrosine [extracellular] + L-homoserine [cytoplasm] <-> L-tyrosine [cytoplasm] + L-homoserine [extracellular]

542. Amino Acid-Polyamine-Organocation (APC) TCDB:2.A.3.8.1
   L-leucine [extracellular] + L-homoserine [cytoplasm] <-> L-leucine [cytoplasm] + L-homoserine [extracellular]
   Genes: 100768667 and 100689315

543. Amino Acid-Polyamine-Organocation (APC) TCDB:2.A.3.8.1
   L-proline [extracellular] + L-homoserine [cytoplasm] <-> L-proline [cytoplasm] + L-homoserine [extracellular]
   Genes: 100768667 and 100689315

544. Amino Acid-Polyamine-Organocation (APC) TCDB:2.A.3.8.1
   L-valine [extracellular] + L-homoserine [cytoplasm] <-> L-valine [cytoplasm] + L-homoserine [extracellular]
   Genes: 100768667 and 100689315

545. Amino Acid-Polyamine-Organocation (APC) TCDB:2.A.3.8.1
   L-threonine [extracellular] + L-homoserine [cytoplasm] <-> L-threonine [cytoplasm] + L-homoserine [extracellular]
   Genes: 100768667 and 100689315

546. Amino Acid-Polyamine-Organocation (APC) TCDB:2.A.3.8.1
   L-isoleucine [cytoplasm] + L-homoserine [extracellular] <-> L-isoleucine [extracellular] + L-homoserine [cytoplasm]
   Genes: 100768667 and 100689315

547. Y+LAT2 Utilized transport
   Sodium (1+) [extracellular] + L-serine [extracellular] + L-homoserine [cytoplasm] -> Sodium (1+) [cytoplasm] + L-serine [cytoplasm] + L-homoserine [extracellular]
   Genes: 100760403 and 100689315

548. Y+LAT2 Utilized transport
   Sodium (1+) [extracellular] + L-serine [cytoplasm] + L-homoserine [extracellular] -> Sodium (1+) [cytoplasm] + L-serine [extracellular] + L-homoserine [cytoplasm]
   Genes: 100760403 and 100689315

549. Y+LAT2 Utilized transport
   Sodium (1+) [extracellular] + L-methionine [extracellular] + L-homoserine [cytoplasm] -> Sodium (1+) [cytoplasm] + L-methionine [cytoplasm] + L-homoserine [extracellular]
   Genes: 100760403 and 100689315

550. Y+LAT2 Utilized transport
   Sodium (1+) [extracellular] + L-methionine [cytoplasm] + L-homoserine [extracellular] -> Sodium (1+) [cytoplasm] + L-methionine [extracellular] + L-homoserine [cytoplasm]
   Genes: 100760403 and 100689315

551. Y+LAT2 Utilized transport
   Sodium (1+) [extracellular] + L-tryptophan [extracellular] + L-homoserine [cytoplasm] -> Sodium (1+) [cytoplasm] + L-tryptophan [cytoplasm] + L-homoserine [extracellular]
   Genes: 100760403 and 100689315

552. Y+LAT2 Utilized transport
   Sodium (1+) [extracellular] + L-tryptophan [cytoplasm] + L-homoserine [extracellular] -> Sodium (1+) [cytoplasm] + L-tryptophan [extracellular] + L-homoserine [cytoplasm]
   Genes: 100760403 and 100689315

553. Y+LAT2 Utilized transport
   Sodium (1+) [extracellular] + L-phenylalanine [extracellular] + L-homoserine [cytoplasm] -> Sodium (1+) [cytoplasm] + L-phenylalanine [cytoplasm] + L-homoserine [extracellular]
   Genes: 100760403 and 100689315

554. Y+LAT2 Utilized transport
   Sodium (1+) [extracellular] + L-phenylalanine [cytoplasm] + L-homoserine [extracellular] -> Sodium (1+) [cytoplasm] + L-phenylalanine [extracellular] + L-homoserine [cytoplasm]
   Genes: 100760403 and 100689315

555. Y+LAT2 Utilized transport
   Sodium (1+) [extracellular] + L-tyrosine [extracellular] + L-homoserine [cytoplasm] -> Sodium (1+) [cytoplasm] + L-tyrosine [cytoplasm] + L-homoserine [extracellular]
   Genes: 100760403 and 100689315

556. Y+LAT2 Utilized transport
   Sodium (1+) [extracellular] + L-tyrosine [cytoplasm] + L-homoserine [extracellular] -> Sodium (1+) [cytoplasm] + L-tyrosine [extracellular] + L-homoserine [cytoplasm]
   Genes: 100760403 and 100689315

557. Y+LAT2 Utilized transport
   L-leucine [extracellular] + Sodium (1+) [extracellular] + L-homoserine [cytoplasm] -> L-leucine [cytoplasm] + Sodium (1+) [cytoplasm] + L-homoserine [extracellular]
   Genes: 100760403 and 100689315

558. Y+LAT2 Utilized transport
   L-leucine [cytoplasm] + Sodium (1+) [extracellular] + L-homoserine [extracellular] -> L-leucine [extracellular] + Sodium (1+) [cytoplasm] + L-homoserine [cytoplasm]
   Genes: 100760403 and 100689315

559. Y+LAT2 Utilized transport
   Sodium (1+) [extracellular] + L-proline [extracellular] + L-homoserine [cytoplasm] -> Sodium (1+) [cytoplasm] + L-proline [cytoplasm] + L-homoserine [extracellular]
   Genes: 100760403 and 100689315

560. Y+LAT2 Utilized transport
   Sodium (1+) [extracellular] + L-proline [cytoplasm] + L-homoserine [extracellular] -> Sodium (1+) [cytoplasm] + L-proline [extracellular] + L-homoserine [cytoplasm]
   Genes: 100760403 and 100689315

561. Y+LAT2 Utilized transport
   Sodium (1+) [extracellular] + L-valine [extracellular] + L-homoserine [cytoplasm] -> Sodium (1+) [cytoplasm] + L-valine [cytoplasm] + L-homoserine [extracellular]
   Genes: 100760403 and 100689315

562. Y+LAT2 Utilized transport
   Sodium (1+) [extracellular] + L-valine [cytoplasm] + L-homoserine [extracellular] -> Sodium (1+) [cytoplasm] + L-valine [extracellular] + L-homoserine [cytoplasm]
   Genes: 100760403 and 100689315

563. Y+LAT2 Utilized transport
   Sodium (1+) [extracellular] + L-threonine [extracellular] + L-homoserine [cytoplasm] -> Sodium (1+) [cytoplasm] + L-threonine [cytoplasm] + L-homoserine [extracellular]
   Genes: 100760403 and 100689315

564. Y+LAT2 Utilized transport
   Sodium (1+) [extracellular] + L-threonine [cytoplasm] + L-homoserine [extracellular] -> Sodium (1+) [cytoplasm] + L-threonine [extracellular] + L-homoserine [cytoplasm]
   Genes: 100760403 and 100689315

565. Y+LAT2 Utilized transport
   Sodium (1+) [extracellular] + L-isoleucine [extracellular] + L-homoserine [cytoplasm] -> Sodium (1+) [cytoplasm] + L-isoleucine [cytoplasm] + L-homoserine [extracellular]
   Genes: 100760403 and 100689315

566. Y+LAT2 Utilized transport
   Sodium (1+) [extracellular] + L-isoleucine [cytoplasm] + L-homoserine [extracellular] -> Sodium (1+) [cytoplasm] + L-isoleucine [extracellular] + L-homoserine [cytoplasm]
   Genes: 100760403 and 100689315

567. Amino Acid-Polyamine-Organocation (APC) TCDB:2.A.3.8.15
   L-lysinium(1+) [extracellular] + L-homoserine [cytoplasm] -> L-lysinium(1+) [cytoplasm] + L-homoserine [extracellular]
   Genes: 100760403 and 100689315

568. Y+LAT2 Utilized transport
   Sodium (1+) [extracellular] + L-lysinium(1+) [cytoplasm] + L-homoserine [extracellular] -> Sodium (1+) [cytoplasm] + L-lysinium(1+) [extracellular] + L-homoserine [cytoplasm]
   Genes: 100760403 and 100689315

569. Amino Acid-Polyamine-Organocation (APC) TCDB:2.A.3.8.15
   Ornithine [extracellular] + L-homoserine [cytoplasm] -> Ornithine [cytoplasm] + L-homoserine [extracellular]
   Genes: 100760403 and 100689315

570. Y+LAT2 Utilized transport
   Sodium (1+) [extracellular] + Ornithine [cytoplasm] + L-homoserine [extracellular] -> Sodium (1+) [cytoplasm] + Ornithine [extracellular] + L-homoserine [cytoplasm]
   Genes: 100760403 and 100689315

571. Amino Acid-Polyamine-Organocation (APC) TCDB:2.A.3.8.15
   L-histidine [extracellular] + L-homoserine [cytoplasm] -> L-histidine [cytoplasm] + L-homoserine [extracellular]
   Genes: 100760403 and 100689315

572. L-histidine transport via diffusion and Transport of L-Histidine by y+ transporter (HISCAT1)
   L-histidine [extracellular] <-> L-histidine [cytoplasm]
   Genes: 100769795

573. Histidine transport (Na, H coupled) and Transport of L-Histidine into the cell coupled with co-transport with Sodium and counter transport with proton by SNAT5 transporter.
   proton [cytoplasm] + 2 Sodium (1+) [extracellular] + L-histidine [extracellular] <-> proton [extracellular] + 2 Sodium (1+) [cytoplasm] + L-histidine [cytoplasm]
   Genes: (100767098) or (100754504)

574. Y+LAT2 Utilized transport
   L-lysinium(1+) [extracellular] + L-histidine [cytoplasm] <-> L-lysinium(1+) [cytoplasm] + L-histidine [extracellular]
   Genes: 100760403 and 100689315

575. L-histidine transport in via sodium symport
   Sodium (1+) [extracellular] + L-histidine [extracellular] -> Sodium (1+) [cytoplasm] + L-histidine [cytoplasm]
   Genes: (100769511) or (100689188) or (100769795) or (100751194) or (100758864) or (100769158) or (100762871) or (100762288)

576. Y+LAT2 Utilized transport
   L-histidine [cytoplasm] + Ornithine [extracellular] <-> Ornithine [cytoplasm] + L-histidine [extracellular]
   Genes: 100760403 and 100689315

577. Amino Acid-Polyamine-Organocation (APC) TCDB:2.A.3.8.15
   L-serine [cytoplasm] + L-histidine [extracellular] -> L-serine [extracellular] + L-histidine [cytoplasm]
   Genes: 100760403 and 100689315

578. Y+LAT2 Utilized transport
   Sodium (1+) [extracellular] + L-alanine [extracellular] + L-histidine [cytoplasm] -> Sodium (1+) [cytoplasm] + L-alanine [cytoplasm] + L-histidine [extracellular]
   Genes: 100760403 and 100689315

579. Amino Acid-Polyamine-Organocation (APC) TCDB:2.A.3.8.15
   L-methionine [cytoplasm] + L-histidine [extracellular] -> L-histidine [cytoplasm] + L-methionine [extracellular]
   Genes: 100760403 and 100689315

580. Y+LAT2 Utilized transport
   Sodium (1+) [extracellular] + L-serine [extracellular] + L-histidine [cytoplasm] -> Sodium (1+) [cytoplasm] + L-serine [cytoplasm] + L-histidine [extracellular]
   Genes: 100760403 and 100689315

581. Amino Acid-Polyamine-Organocation (APC) TCDB:2.A.3.8.15
   L-tryptophan [cytoplasm] + L-histidine [extracellular] -> L-histidine [cytoplasm] + L-tryptophan [extracellular]
   Genes: 100760403 and 100689315

582. Y+LAT2 Utilized transport
   Sodium (1+) [extracellular] + L-histidine [cytoplasm] + L-methionine [extracellular] -> Sodium (1+) [cytoplasm] + L-methionine [cytoplasm] + L-histidine [extracellular]
   Genes: 100760403 and 100689315

583. Amino Acid-Polyamine-Organocation (APC) TCDB:2.A.3.8.15
   L-phenylalanine [cytoplasm] + L-histidine [extracellular] -> L-phenylalanine [extracellular] + L-histidine [cytoplasm]
   Genes: 100760403 and 100689315

584. Y+LAT2 Utilized transport
   Sodium (1+) [extracellular] + L-histidine [cytoplasm] + L-tryptophan [extracellular] -> Sodium (1+) [cytoplasm] + L-tryptophan [cytoplasm] + L-histidine [extracellular]
   Genes: 100760403 and 100689315

585. Amino Acid-Polyamine-Organocation (APC) TCDB:2.A.3.8.15
   L-tyrosine [cytoplasm] + L-histidine [extracellular] -> L-histidine [cytoplasm] + L-tyrosine [extracellular]
   Genes: 100760403 and 100689315

586. Y+LAT2 Utilized transport
   Sodium (1+) [extracellular] + L-phenylalanine [extracellular] + L-histidine [cytoplasm] -> Sodium (1+) [cytoplasm] + L-phenylalanine [cytoplasm] + L-histidine [extracellular]
   Genes: 100760403 and 100689315

587. Amino Acid-Polyamine-Organocation (APC) TCDB:2.A.3.8.15
   L-leucine [cytoplasm] + L-histidine [extracellular] -> L-leucine [extracellular] + L-histidine [cytoplasm]
   Genes: 100760403 and 100689315

588. Y+LAT2 Utilized transport
   Sodium (1+) [extracellular] + L-histidine [cytoplasm] + L-tyrosine [extracellular] -> Sodium (1+) [cytoplasm] + L-tyrosine [cytoplasm] + L-histidine [extracellular]
   Genes: 100760403 and 100689315

589. Amino Acid-Polyamine-Organocation (APC) TCDB:2.A.3.8.15
   L-proline [cytoplasm] + L-histidine [extracellular] -> L-proline [extracellular] + L-histidine [cytoplasm]
   Genes: 100760403 and 100689315

590. Y+LAT2 Utilized transport
   L-leucine [extracellular] + Sodium (1+) [extracellular] + L-histidine [cytoplasm] -> L-leucine [cytoplasm] + Sodium (1+) [cytoplasm] + L-histidine [extracellular]
   Genes: 100760403 and 100689315

591. Amino Acid-Polyamine-Organocation (APC) TCDB:2.A.3.8.15
   L-valine [cytoplasm] + L-histidine [extracellular] -> L-histidine [cytoplasm] + L-valine [extracellular]
   Genes: 100760403 and 100689315

592. Y+LAT2 Utilized transport
   Sodium (1+) [extracellular] + L-proline [extracellular] + L-histidine [cytoplasm] -> Sodium (1+) [cytoplasm] + L-proline [cytoplasm] + L-histidine [extracellular]
   Genes: 100760403 and 100689315

593. Amino Acid-Polyamine-Organocation (APC) TCDB:2.A.3.8.15
   L-threonine [cytoplasm] + L-histidine [extracellular] -> L-threonine [extracellular] + L-histidine [cytoplasm]
   Genes: 100760403 and 100689315

594. Y+LAT2 Utilized transport
   Sodium (1+) [extracellular] + L-histidine [cytoplasm] + L-valine [extracellular] -> Sodium (1+) [cytoplasm] + L-valine [cytoplasm] + L-histidine [extracellular]
   Genes: 100760403 and 100689315

595. Amino Acid-Polyamine-Organocation (APC) TCDB:2.A.3.8.15
   L-isoleucine [cytoplasm] + L-histidine [extracellular] -> L-histidine [cytoplasm] + L-isoleucine [extracellular]
   Genes: 100760403 and 100689315

596. Y+LAT2 Utilized transport
   Sodium (1+) [extracellular] + L-threonine [extracellular] + L-histidine [cytoplasm] -> Sodium (1+) [cytoplasm] + L-threonine [cytoplasm] + L-histidine [extracellular]
   Genes: 100760403 and 100689315

597. Betaine transport (sodium symport) (2:1)
   2 Sodium (1+) [extracellular] + glycine betaine [extracellular] <-> 2 Sodium (1+) [cytoplasm] + glycine betaine [cytoplasm]
   Genes: 100752445

598. bicarbonate transport (Na/HCO3 2:1 cotransport)
   2 Sodium (1+) [extracellular] + Bicarbonate [extracellular] <-> Bicarbonate [cytoplasm] + 2 Sodium (1+) [cytoplasm]
   Genes: 100771517

599. glycocholate transport via bicarbonate countertransport
   Bicarbonate [cytoplasm] + glycocholic acid [extracellular] <-> Bicarbonate [extracellular] + glycocholic acid [cytoplasm]
   Genes: (100771487) or (100774298) or (100771780)

600. ABC bile acid transporter
   H2O [cytoplasm] + ATP(4-) [cytoplasm] + glycocholic acid [cytoplasm] -> proton [cytoplasm] + ADP(3-) [cytoplasm] + hydrogenphosphate [cytoplasm] + glycocholic acid [extracellular]
   Genes: (100767558) or (100762480)

601. glycocholate transport via sodium cotransport
   2 Sodium (1+) [extracellular] + glycocholic acid [extracellular] -> 2 Sodium (1+) [cytoplasm] + glycocholic acid [cytoplasm]
   Genes: (100756998) or (100689396)

602. bile acid intracellular transport
   glycocholic acid [extracellular] <-> glycocholic acid [cytoplasm]
   Genes: 100753765 and 100751085

603. Na(+)/bile acid cotransporter, Active transport
   glycocholic acid [extracellular] + Lepidimoide [extracellular] <-> glycocholic acid [cytoplasm] + Lepidimoide [cytoplasm]

604. Active transport
   glycochenodeoxycholate [extracellular] + Lepidimoide [extracellular] <-> glycochenodeoxycholate [cytoplasm] + Lepidimoide [cytoplasm]

605. bile acid intracellular transport
   glycochenodeoxycholate [extracellular] <-> glycochenodeoxycholate [cytoplasm]

606. ATP-binding Cassette (ABC) TCDB:3.A.1.201.2
   H2O [cytoplasm] + ATP(4-) [cytoplasm] + glycochenodeoxycholate [cytoplasm] -> proton [cytoplasm] + ADP(3-) [cytoplasm] + hydrogenphosphate [cytoplasm] + glycochenodeoxycholate [extracellular]

607. bicarbonate transport (Na/HCO3 cotransport)
   Sodium (1+) [extracellular] + Bicarbonate [extracellular] <-> Bicarbonate [cytoplasm] + Sodium (1+) [cytoplasm]
   Genes: (100770901) or (100766143)

608. leukotriene C4 transport via bicarbonate countertransport
   Bicarbonate [cytoplasm] + leukotriene C4(2-) [extracellular] <-> Bicarbonate [extracellular] + leukotriene C4(2-) [cytoplasm]
   Genes: 100774298

609. prostaglandin transport via bicarbonate countertransport
   Bicarbonate [cytoplasm] + prostaglandin D2(1-) [extracellular] <-> Bicarbonate [extracellular] + prostaglandin D2(1-) [cytoplasm]
   Genes: 100771580

610. prostaglandin transport via bicarbonate countertransport
   Bicarbonate [cytoplasm] + prostaglandin E1(1-) [extracellular] <-> Bicarbonate [extracellular] + prostaglandin E1(1-) [cytoplasm]
   Genes: (100760145) or (100771580)

611. prostaglandin transport via bicarbonate countertransport
   Bicarbonate [cytoplasm] + prostaglandin E2(1-) [extracellular] <-> Bicarbonate [extracellular] + prostaglandin E2(1-) [cytoplasm]
   Genes: (100771487) or (100771780) or (100774298) or (100756146) or (100763633) or (100760145) or (100771580)

612. Prostaglandin H2 transport
   Bicarbonate [cytoplasm] + prostaglandin H2(1-) [extracellular] <-> Bicarbonate [extracellular] + prostaglandin H2(1-) [cytoplasm]

613. Prostaglandin I2 transport
   Bicarbonate [cytoplasm] + prostaglandin I2(1-) [extracellular] <-> Bicarbonate [extracellular] + prostaglandin I2(1-) [cytoplasm]

614. taurocholate transport via bicarbonate countertransport
   Bicarbonate [cytoplasm] + taurocholic acid [extracellular] <-> Bicarbonate [extracellular] + taurocholic acid [cytoplasm]
   Genes: (100771487) or (100771780) or (100774298) or (100763633) or (100756146)

615. T4 transport via bicarbonate countertransport
   Bicarbonate [cytoplasm] + L-thyroxine [extracellular] <-> Bicarbonate [extracellular] + L-thyroxine [cytoplasm]
   Genes: (100771487) or (100771780) or (100774298) or (100772065) or (100763633)

616. T3 transport via bicarbonate countertransport
   Bicarbonate [cytoplasm] + 3,3',5-triiodo-L-thyronine [extracellular] <-> Bicarbonate [extracellular] + 3,3',5-triiodo-L-thyronine [cytoplasm]
   Genes: (100771487) or (100771780) or (100774298) or (100756146) or (100759262)

617. Zinc (Zn+2) transport via bicarbonate countertransport
   Bicarbonate [cytoplasm] + Zinc [extracellular] <-> Bicarbonate [extracellular] + Zinc [cytoplasm]
   Genes: 100752281

618. Zinc extracellular transport
   Zinc [cytoplasm] -> Zinc [extracellular]
   Genes: (100772645) or (100751596)

619. Zinc (Zn2+)-Iron (Fe2+) Permease (ZIP), TCDB:2.A.55.2.3
   proton [extracellular] + Zinc [extracellular] -> proton [cytoplasm] + Zinc [cytoplasm]
   Genes: (100751155) or (100755397) or (100775027) or (100774627) or (100759674) or (100767442) or (100768099) or (100752157) or (100758147) or (100764156) or (100751461) or (100774781) or (100753680) or (100754926) or (100766982) or (100767136)

620. zinc (Zn+2) transport via ABC system
   H2O [cytoplasm] + ATP(4-) [cytoplasm] + Zinc [extracellular] -> proton [cytoplasm] + ADP(3-) [cytoplasm] + hydrogenphosphate [cytoplasm] + Zinc [cytoplasm]
   Genes: 100750884

621. T3 transport via facilitated diffusion
   3,3',5-triiodo-L-thyronine [extracellular] <-> 3,3',5-triiodo-L-thyronine [cytoplasm]
   Genes: 100762444

622. T4 transport via facilitated diffusion
   L-thyroxine [extracellular] <-> L-thyroxine [cytoplasm]
   Genes: 100762444

623. ABC bile acid transporter
   H2O [cytoplasm] + ATP(4-) [cytoplasm] + taurocholic acid [cytoplasm] -> proton [cytoplasm] + ADP(3-) [cytoplasm] + hydrogenphosphate [cytoplasm] + taurocholic acid [extracellular]
   Genes: (100762480) or (100767558)

624. taurocholate transport via sodium cotransport
   2 Sodium (1+) [extracellular] + taurocholic acid [extracellular] -> 2 Sodium (1+) [cytoplasm] + taurocholic acid [cytoplasm]
   Genes: (100756998) or (100689396) or (100770143)

625. inositol transport via sodium symport
   Sodium (1+) [extracellular] + myo-inositol [extracellular] <-> Sodium (1+) [cytoplasm] + myo-inositol [cytoplasm]
   Genes: 100759273

626. inositol transport in via proton symport
   proton [extracellular] + myo-inositol [extracellular] <-> proton [cytoplasm] + myo-inositol [cytoplasm]
   Genes: 100750437

627. inositol transport via sodium symport
   2 Sodium (1+) [extracellular] + myo-inositol [extracellular] <-> 2 Sodium (1+) [cytoplasm] + myo-inositol [cytoplasm]
   Genes: 100758893

628. L-lactate reversible transport via sodium symport
   Sodium (1+) [extracellular] + (S)-lactate [extracellular] <-> Sodium (1+) [cytoplasm] + (S)-lactate [cytoplasm]
   Genes: 100773217

629. L-lactate reversible transport via proton symport
   proton [extracellular] + (S)-lactate [extracellular] <-> proton [cytoplasm] + (S)-lactate [cytoplasm]
   Genes: (100768407) or (100775004) or (100756769) or (100772122) or (100757367) or (100752961)

630. L-lactate reversible transport via sodium symport
   2 Sodium (1+) [extracellular] + (S)-lactate [extracellular] <-> 2 Sodium (1+) [cytoplasm] + (S)-lactate [cytoplasm]
   Genes: (100773217) or (100760313)

631. Pyruvate/Lactate extracellular transport
   pyruvate [extracellular] + (S)-lactate [cytoplasm] <-> pyruvate [cytoplasm] + (S)-lactate [extracellular]
   Genes: 100755850

632. 2-oxoglutarate/Lactate extracellular transport
   2-Oxoglutarate [extracellular] + (S)-lactate [cytoplasm] <-> 2-Oxoglutarate [cytoplasm] + (S)-lactate [extracellular]

633. 2-oxoglutarate/Butyrate extracellular transport
   2-Oxoglutarate [extracellular] + butyrate [cytoplasm] <-> 2-Oxoglutarate [cytoplasm] + butyrate [extracellular]

634. 2-oxoglutarate/retinoate extracellular transport
   2-Oxoglutarate [extracellular] + all-trans-retinoate [cytoplasm] <-> 2-Oxoglutarate [cytoplasm] + all-trans-retinoate [extracellular]

635. Transport of Kynurenic Acid
   2-Oxoglutarate [cytoplasm] + kynurenate [extracellular] <-> 2-Oxoglutarate [extracellular] + kynurenate [cytoplasm]
   Genes: 100755815 or 100756399

636. Formate/retinoate extracellular transport
   Formate [extracellular] + all-trans-retinoate [cytoplasm] <-> Formate [cytoplasm] + all-trans-retinoate [extracellular]

637. Pyruvate/Formate extracellular transport
   Formate [cytoplasm] + pyruvate [extracellular] <-> pyruvate [cytoplasm] + Formate [extracellular]
   Genes: 100755850

638. Formate/Propionate extracellular transport
   Formate [extracellular] + propionate [cytoplasm] <-> Formate [cytoplasm] + propionate [extracellular]
   Genes: 100755850

639. Formate/Lactate extracellular transport
   Formate [extracellular] + (S)-lactate [cytoplasm] <-> Formate [cytoplasm] + (S)-lactate [extracellular]
   Genes: 100755850

640. Formate/Butyrate extracellular transport
   butyrate [cytoplasm] + Formate [extracellular] <-> Formate [cytoplasm] + butyrate [extracellular]
   Genes: 100755850

641. Butyrate transport via proton symport, reversible
   proton [extracellular] + butyrate [extracellular] <-> proton [cytoplasm] + butyrate [cytoplasm]
   Genes: 100775004

642. Pyruvate/Butyrate extracellular transport
   butyrate [cytoplasm] + pyruvate [extracellular] <-> pyruvate [cytoplasm] + butyrate [extracellular]
   Genes: 100755850

643. Propionate/Butyrate extracellular transport
   butyrate [cytoplasm] + propionate [extracellular] <-> butyrate [extracellular] + propionate [cytoplasm]
   Genes: 100755850

644. Butyrate/Acetoacetate extracellular transport
   butyrate [cytoplasm] + (S)-lactate [extracellular] <-> butyrate [extracellular] + (S)-lactate [cytoplasm]
   Genes: 100755850

645. Butyrate/retinoate extracellular transport
   butyrate [extracellular] + all-trans-retinoate [cytoplasm] <-> butyrate [cytoplasm] + all-trans-retinoate [extracellular]

646. Butyrate/3-hydroxybutyrate extracellular transport
   (R)-3-hydroxybutyrate [cytoplasm] + butyrate [extracellular] <-> (R)-3-hydroxybutyrate [extracellular] + butyrate [cytoplasm]
   Genes: 100755850

647. Formate/3-hydroxybutyrate extracellular transport
   (R)-3-hydroxybutyrate [cytoplasm] + Formate [extracellular] <-> Formate [cytoplasm] + (R)-3-hydroxybutyrate [extracellular]
   Genes: 100755850

648. Propionate/3-hydroxybutyrate extracellular transport
   (R)-3-hydroxybutyrate [cytoplasm] + propionate [extracellular] <-> (R)-3-hydroxybutyrate [extracellular] + propionate [cytoplasm]
   Genes: 100755850

649. 3-hydroxybutyrate/lactate extracellular transport
   (R)-3-hydroxybutyrate [cytoplasm] + (S)-lactate [extracellular] <-> (R)-3-hydroxybutyrate [extracellular] + (S)-lactate [cytoplasm]
   Genes: 100755850

650. 3-hydroxybutyrate/retinoate extracellular transport
   (R)-3-hydroxybutyrate [cytoplasm] + all-trans-retinoate [extracellular] <-> (R)-3-hydroxybutyrate [extracellular] + all-trans-retinoate [cytoplasm]

651. Propionate/retinoate extracellular transport
   propionate [extracellular] + all-trans-retinoate [cytoplasm] <-> all-trans-retinoate [extracellular] + propionate [cytoplasm]

652. Pyruvate/Propionate extracellular transport
   pyruvate [extracellular] + propionate [cytoplasm] <-> pyruvate [cytoplasm] + propionate [extracellular]
   Genes: 100755850

653. Propionate transport, diffusion
   propionate [extracellular] -> propionate [cytoplasm]

654. Propionate/Lactate extracellular transport
   propionate [extracellular] + (S)-lactate [cytoplasm] <-> (S)-lactate [extracellular] + propionate [cytoplasm]
   Genes: 100755850

655. Lactate/retinoate extracellular transport
   (S)-lactate [extracellular] + all-trans-retinoate [cytoplasm] <-> all-trans-retinoate [extracellular] + (S)-lactate [cytoplasm]

656. urate transport
   Urate [extracellular] + (S)-lactate [cytoplasm] <-> (S)-lactate [extracellular] + Urate [cytoplasm]
   Genes: 100756772

657. urate transport
   Orotate [extracellular] + (S)-lactate [cytoplasm] <-> Orotate [cytoplasm] + (S)-lactate [extracellular]
   Genes: 100756772

658. Transport of 15-Keto-Prostaglandin F2A, Lactate Antiport
   (S)-lactate [extracellular] + 15-Keto-prostaglandin F2alpha [cytoplasm] <-> (S)-lactate [cytoplasm] + 15-Keto-prostaglandin F2alpha [extracellular]

659. Orotate-Glutamate Antiport
   L-glutamate(1-) [cytoplasm] + Orotate [extracellular] <-> L-glutamate(1-) [extracellular] + Orotate [cytoplasm]
   Genes: 100757046

660. glutamate intake by system ASCT-1 transporter
   Sodium (1+) [extracellular] + L-proline [cytoplasm] + L-glutamate(1-) [extracellular] -> Sodium (1+) [cytoplasm] + L-glutamate(1-) [cytoplasm] + L-proline [extracellular]
   Genes: 100689351

661. L-cystine/L-glutamate exchanger
   L-glutamate(1-) [cytoplasm] + L-cystine [extracellular] -> L-cystine [cytoplasm] + L-glutamate(1-) [extracellular]
   Genes: 100764546 and 100689315

662. Glutamate transport via Na, H symport and K antiport
   proton [extracellular] + 3 Sodium (1+) [extracellular] + potassium [cytoplasm] + L-glutamate(1-) [extracellular] -> proton [cytoplasm] + 3 Sodium (1+) [cytoplasm] + L-glutamate(1-) [cytoplasm] + potassium [extracellular]
   Genes: (100760895) or (100752285) or (100689464) or (100770833) or (100767052)

663. L-glutamate secretion via secretory vesicle (ATP driven), EC 3.6.3.21
   H2O [cytoplasm] + ATP(4-) [cytoplasm] + L-glutamate(1-) [cytoplasm] -> proton [cytoplasm] + ADP(3-) [cytoplasm] + hydrogenphosphate [cytoplasm] + L-glutamate(1-) [extracellular]
   Genes: (100773912) or (100756172) or (100763319)

664. Glutamate extracellular major facillitator
   Sodium (1+) [extracellular] + L-glutamate(1-) [extracellular] -> Sodium (1+) [cytoplasm] + L-glutamate(1-) [cytoplasm]
   Genes: 100752560

665. D-mannose transport via sodium cotransport
   Sodium (1+) [extracellular] + D-Mannose [extracellular] <-> Sodium (1+) [cytoplasm] + D-Mannose [cytoplasm]
   Genes: (100758999) or (100750825)

666. mannose transport (uniport)
   D-Mannose [extracellular] <-> D-Mannose [cytoplasm]
   Genes: (100753506) or (100750908) or (100770570)

667. Na+ / iodide cotransport
   2 Sodium (1+) [extracellular] + iodide [extracellular] <-> 2 Sodium (1+) [cytoplasm] + iodide [cytoplasm]
   Genes: 100753604

668. chloride transport via iodide countertransport
   Chloride [extracellular] + 2 iodide [cytoplasm] -> Chloride [cytoplasm] + 2 iodide [extracellular]
   Genes: 100757917

669. Iodide uniport
   iodide [extracellular] <-> iodide [cytoplasm]
   Genes: 100773217

670. Na+/K+ exchanging ATPase, EC 3.6.3.9
   H2O [cytoplasm] + ATP(4-) [cytoplasm] + 3 Sodium (1+) [cytoplasm] + 2 potassium [extracellular] -> proton [cytoplasm] + ADP(3-) [cytoplasm] + hydrogenphosphate [cytoplasm] + 3 Sodium (1+) [extracellular] + 2 potassium [cytoplasm]
   Genes: (100760718 and 100758209) or (100760718 and 100763191) or (100760718 and 100763478) or (100760718 and 100771378) or (100757379 and 100758209) or (100757379 and 100763191) or (100757379 and 100763478) or (100757379 and 100771378) or (100765669 and 100758209) or (100765669 and 100763191) or (100765669 and 100763478) or (100765669 and 100771378)

671. KHte
   proton [cytoplasm] + potassium [extracellular] <-> proton [extracellular] + potassium [cytoplasm]

672. Utilized transport
   potassium [cytoplasm] -> potassium [extracellular]
   Genes: (100764394 or 100769198) and (100764690 or 100770058)

673. Seratonin reversible transport in via sodium symport/potassium antiport (1:2)
   2 Sodium (1+) [extracellular] + 2 potassium [cytoplasm] + serotonin(1+) [extracellular] <-> 2 Sodium (1+) [cytoplasm] + serotonin(1+) [cytoplasm] + 2 potassium [extracellular]
   Genes: 100754706

674. sodium transport (uniport)
   Sodium (1+) [extracellular] <-> Sodium (1+) [cytoplasm]
   Genes: (100767281) or (100753604)

675. sodium proton antiporter (H:NA is 1:1)
   proton [extracellular] + Sodium (1+) [cytoplasm] <-> proton [cytoplasm] + Sodium (1+) [extracellular]
   Genes: (100755928) or (100757298) or (100689320) or (100757585) or (100766142) or (100768229) or (100769981) or (100759611) or (100761317) or (100755156) or (100766358)

676. transport of D-Galactose from extracellular space to cytosol of mucosal cells in small intestine
   H2O [cytoplasm] + ATP(4-) [cytoplasm] + 2 Sodium (1+) [extracellular] + D-Galactose [extracellular] -> proton [cytoplasm] + ADP(3-) [cytoplasm] + hydrogenphosphate [cytoplasm] + 2 Sodium (1+) [cytoplasm] + D-Galactose [cytoplasm]
   Genes: 100767281

677. sodium/ammonium proton antiporter
   Sodium (1+) [cytoplasm] + Ammonium [extracellular] <-> Ammonium [cytoplasm] + Sodium (1+) [extracellular]
   Genes: (100755928) or (100757298) or (100689320) or (100757585)

678. transport of D-glucose from extracellular space to cytosol of mucosal cells in small intestine
   H2O [cytoplasm] + ATP(4-) [cytoplasm] + 2 Sodium (1+) [extracellular] + D-glucose [extracellular] -> proton [cytoplasm] + ADP(3-) [cytoplasm] + hydrogenphosphate [cytoplasm] + 2 Sodium (1+) [cytoplasm] + D-glucose [cytoplasm]

679. Norepinephrine reversible transport in via sodium symport (1:2)
   2 Sodium (1+) [extracellular] + Norepinephrine [extracellular] <-> 2 Sodium (1+) [cytoplasm] + Norepinephrine [cytoplasm]
   Genes: 100773003

680. phosphate transport in/out via three Na+ symporter
   3 Sodium (1+) [extracellular] + hydrogenphosphate [extracellular] <-> hydrogenphosphate [cytoplasm] + 3 Sodium (1+) [cytoplasm]
   Genes: (100756142) or (100755263) or (100755554) or (100759469) or (100755850) or (100771562)

681. phosphate transport in/out via Na+ symporter
   1.5 Sodium (1+) [extracellular] + hydrogenphosphate [extracellular] <-> hydrogenphosphate [cytoplasm] + 1.5 Sodium (1+) [cytoplasm]
   Genes: 100689023

682. phosphate transport in/out via two Na+ symporter
   2 Sodium (1+) [extracellular] + hydrogenphosphate [extracellular] <-> hydrogenphosphate [cytoplasm] + 2 Sodium (1+) [cytoplasm]
   Genes: (100773189) or (100689023) or (100689025)

683. Proline transport (sodium symport) (2:1)
   2 Sodium (1+) [extracellular] + L-proline [extracellular] <-> 2 Sodium (1+) [cytoplasm] + L-proline [cytoplasm]
   Genes: 100764967

684. (R)-Pantothenate active transport
   Sodium (1+) [extracellular] + (R)-Pantothenate [extracellular] <-> Sodium (1+) [cytoplasm] + (R)-Pantothenate [cytoplasm]

685. selenate transport via sodium symport
   3 Sodium (1+) [extracellular] + selenate [extracellular] <-> 3 Sodium (1+) [cytoplasm] + selenate [cytoplasm]
   Genes: 100757983

686. Serine transport (Na, H coupled)
   proton [cytoplasm] + 2 Sodium (1+) [extracellular] + L-serine [extracellular] <-> proton [extracellular] + 2 Sodium (1+) [cytoplasm] + L-serine [cytoplasm]
   Genes: 100767098

687. sulfate transport via sodium symport
   2 Sodium (1+) [extracellular] + sulfate [extracellular] <-> 2 Sodium (1+) [cytoplasm] + sulfate [cytoplasm]
   Genes: 100771284

688. sulfate transport via sodium symport
   3 Sodium (1+) [extracellular] + sulfate [extracellular] <-> 3 Sodium (1+) [cytoplasm] + sulfate [cytoplasm]
   Genes: 100757983

689. succinate transport via sodium symport
   2 Sodium (1+) [extracellular] + Succinate [extracellular] <-> 2 Sodium (1+) [cytoplasm] + Succinate [cytoplasm]
   Genes: (100767335) or (100750672) or (100754900)

690. succinate transport via sodium symport
   3 Sodium (1+) [extracellular] + Succinate [extracellular] <-> 3 Sodium (1+) [cytoplasm] + Succinate [cytoplasm]
   Genes: (100750672) or (100767335)

691. taurine transport (sodium symport) (2:1)
   2 Sodium (1+) [extracellular] + Taurine; 2-aminoethanesulfonic acid [extracellular] <-> 2 Sodium (1+) [cytoplasm] + Taurine; 2-aminoethanesulfonic acid [cytoplasm]
   Genes: 100765478

692. thiosulfate transport via sodium symport
   3 Sodium (1+) [extracellular] + thiosulfate(2-) [extracellular] <-> 3 Sodium (1+) [cytoplasm] + thiosulfate(2-) [cytoplasm]
   Genes: 100757983

693. butyrate transport by SMCT1
   Sodium (1+) [extracellular] + butyrate [extracellular] <-> Sodium (1+) [cytoplasm] + butyrate [cytoplasm]
   Genes: 100773217

694. Transport of 3Alpha, 7Alpha, 12Alpha-Trihydroxy-5Beta-Cholestanoate, Sodium Symport
   Sodium (1+) [cytoplasm] + 3alpha,7alpha,12alpha-Trihydroxy-5beta-cholestanoate [cytoplasm] <-> Sodium (1+) [extracellular] + 3alpha,7alpha,12alpha-Trihydroxy-5beta-cholestanoate [extracellular]
   Genes: (100756998) or (100689396) or (100770143) or (100753263) or (100760229)

695. guanosine transport in via sodium symport
   Sodium (1+) [extracellular] + Guanosine [extracellular] -> Sodium (1+) [cytoplasm] + Guanosine [cytoplasm]
   Genes: (100758335) or (100774101)

696. guanosine facilated transport in cytosol
   Guanosine [extracellular] <-> Guanosine [cytoplasm]
   Genes: (100761966) or (100754792)

697. Transport of 3Alpha, 7Alpha-Dihydroxy-5Beta-Cholestanate, Sodium Symport
   Sodium (1+) [cytoplasm] + 3alpha,7alpha-Dihydroxy-5beta-cholestanate [cytoplasm] <-> Sodium (1+) [extracellular] + 3alpha,7alpha-Dihydroxy-5beta-cholestanate [extracellular]
   Genes: (100756998) or (100689396) or (100770143) or (100753263) or (100760229)

698. guanosine transport in via sodium (1:2) symport
   2 Sodium (1+) [extracellular] + Guanosine [extracellular] -> 2 Sodium (1+) [cytoplasm] + Guanosine [cytoplasm]
   Genes: 100758335

699. magnesium efflux, sodium dependent, mitochondria
   Sodium (1+) [cytoplasm] + Magnesium [mitochondrion] -> Sodium (1+) [mitochondrion] + Magnesium [cytoplasm]
   Genes: 100762387

700. magnesium efflux, sodium dependent
   Sodium (1+) [extracellular] + Magnesium [cytoplasm] -> Sodium (1+) [cytoplasm] + Magnesium [extracellular]
   Genes: 100756335

701. magnesium transport (uniport)
   Magnesium [extracellular] -> Magnesium [cytoplasm]
   Genes: (100764570) or (100775078)

702. magnesium transport (uniport), mitochondria
   Magnesium [cytoplasm] -> Magnesium [mitochondrion]
   Genes: 100759806

703. magnesium transport (uniport), golgi
   Magnesium [cytoplasm] -> Magnesium [Golgi]
   Genes: 100764155

704. magnesium efflux, sodium dependent, mitochondria
   Sodium (1+) [cytoplasm] + Magnesium [Golgi] -> Sodium (1+) [Golgi] + Magnesium [cytoplasm]
   Genes: 100771510

705. Transport of L-Isoleucine into the intestinal cells by ATB0 transporter
   2 Sodium (1+) [extracellular] + Chloride [extracellular] + L-isoleucine [extracellular] -> 2 Sodium (1+) [cytoplasm] + Chloride [cytoplasm] + L-isoleucine [cytoplasm]
   Genes: 100751194

706. Amino Acid-Polyamine-Organocation (APC) TCDB:2.A.3.8.1
   L-serine [extracellular] + L-isoleucine [cytoplasm] <-> L-serine [cytoplasm] + L-isoleucine [extracellular]

707. L-isoleucine transport in via sodium symport
   Sodium (1+) [extracellular] + L-isoleucine [extracellular] -> Sodium (1+) [cytoplasm] + L-isoleucine [cytoplasm]
   Genes: (100751194) or (100758864) or (100769158) or (100762871) or (100762288)

708. Amino Acid-Polyamine-Organocation (APC) TCDB:2.A.3.8.1
   L-isoleucine [cytoplasm] + L-methionine [extracellular] <-> L-methionine [cytoplasm] + L-isoleucine [extracellular]

709. Amino Acid-Polyamine-Organocation (APC) TCDB:2.A.3.8.1
   L-isoleucine [cytoplasm] + L-tryptophan [extracellular] <-> L-tryptophan [cytoplasm] + L-isoleucine [extracellular]

710. Amino Acid-Polyamine-Organocation (APC) TCDB:2.A.3.8.1
   L-isoleucine [cytoplasm] + L-tyrosine [extracellular] <-> L-tyrosine [cytoplasm] + L-isoleucine [extracellular]

711. Amino Acid-Polyamine-Organocation (APC) TCDB:2.A.3.8.1
   L-proline [extracellular] + L-isoleucine [cytoplasm] <-> L-proline [cytoplasm] + L-isoleucine [extracellular]
   Genes: 100768667 and 100689315

712. Amino Acid-Polyamine-Organocation (APC) TCDB:2.A.3.8.1
   L-isoleucine [cytoplasm] + L-valine [extracellular] <-> L-valine [cytoplasm] + L-isoleucine [extracellular]
   Genes: 100768667 and 100689315

713. Amino Acid-Polyamine-Organocation (APC) TCDB:2.A.3.8.1
   L-threonine [extracellular] + L-isoleucine [cytoplasm] <-> L-threonine [cytoplasm] + L-isoleucine [extracellular]
   Genes: 100768667 and 100689315

714. Y+LAT2 Utilized transport
   Sodium (1+) [extracellular] + L-serine [cytoplasm] + L-isoleucine [extracellular] -> Sodium (1+) [cytoplasm] + L-serine [extracellular] + L-isoleucine [cytoplasm]
   Genes: 100760403 and 100689315

715. Y+LAT2 Utilized transport
   Sodium (1+) [extracellular] + L-serine [extracellular] + L-isoleucine [cytoplasm] -> Sodium (1+) [cytoplasm] + L-serine [cytoplasm] + L-isoleucine [extracellular]
   Genes: 100760403 and 100689315

716. Y+LAT2 Utilized transport
   Sodium (1+) [extracellular] + L-methionine [cytoplasm] + L-isoleucine [extracellular] -> Sodium (1+) [cytoplasm] + L-isoleucine [cytoplasm] + L-methionine [extracellular]
   Genes: 100760403 and 100689315

717. Y+LAT2 Utilized transport
   Sodium (1+) [extracellular] + L-isoleucine [cytoplasm] + L-methionine [extracellular] -> Sodium (1+) [cytoplasm] + L-methionine [cytoplasm] + L-isoleucine [extracellular]
   Genes: 100760403 and 100689315